Inositol phosphate metabolism in Homo sapiens
Subsystem of blankName (saracardoso/Metabolic_Models), a genome-scale metabolic model of Homo sapiens. It holds 87 reactions and 108 genes.

- 5-pp-inspP5 + H2O → H+ + myo-inositol-hexakisphosphate + Pi in the nucleus. MAR07654 (EC 2.7.4.21), encoded by IP6K2 or PPIP5K2 or IP6K3 or PPIP5K1 or IP6K1. Closed in the default model.
- 1D-myo-inositol-1,3,4,6-tetrakisphosphate + ATP → 1D-myo-inositol-1,3,4,5,6-pentakisphosphate + ADP + H+ in the nucleus. MAR08800 (EC 2.7.1.151), encoded by IPMK.
- 1D-myo-inositol-bisdiphosphate-tetrakisphosphate + 2 H2O → 1D-myo-inositol-1,3,4,5,6-pentakisphosphate + H+ + Pi + PPi in the nucleus. MAR08836 (EC 2.7.4.21), encoded by IP6K2 or PPIP5K2 or IP6K3 or PPIP5K1 or IP6K1. Closed in the default model.
- H2O + PI pool → 1,2-diacylglycerol-LD-PI pool + H+ + inositol-1-phosphate in the cytosol. MAR00663 (EC 3.1.4.11), encoded by PLCB4 or PLCH1 or PLCD4 or PLCL1 or PLCG1 or PLCB2 or PLCE1 or PLCZ1 or PLCH2 or PLCB3 or PLCL2 or PLCD3 or PLCB1 or PLCD1 or PLCG2 or PLCXD2. PMID 11509606, 7356635. Closed in the default model.
- inositol-1-phosphate → glucose-6-phosphate in the cytosol. MAR04308 (EC 5.5.1.4), encoded by ISYNA1. PMID 12941308.
- glucose-6-phosphate → 1D-myo-inositol-3-phosphate in the cytosol. MAR06572 (EC 5.5.1.4), encoded by ISYNA1. Closed in the default model.
- 1D-myo-inositol-3-phosphate + H2O → inositol + Pi in the cytosol. MAR06571 (EC 3.1.3.25), encoded by BPNT2 or IMPA1 or IMPA2. Closed in the default model.
- inositol + O2 → glucuronate + H+ + H2O in the cytosol. MAR06539 (EC 1.13.99.1), encoded by MIOX. PMID 15504367, 2226462, 6822903. Closed in the default model.
- H2O + inositol-1-phosphate → inositol + Pi in the cytosol. MAR06540 (EC 3.1.3.25), encoded by BPNT2 or IMPA1 or IMPA2. PMID 1319157, 2829849, 2906139, 2999094. Closed in the default model.
- ATP + PI pool → 1-phosphatidyl-1D-myo-inositol-3-phosphate + ADP + H+ in the cytosol. MAR06542 (EC 2.7.1.137), encoded by PIK3C3. Closed in the default model.
- 1-phosphatidyl-1D-myo-inositol-3-phosphate + H2O → PI pool + Pi in the cytosol. MAR06543 (EC 3.1.3.64), encoded by MTMR12 or MTM1. PMID 7556092. Closed in the default model.
- ATP + PI pool → 1-phosphatidyl-1D-myo-inositol-4-phosphate + ADP + H+ in the cytosol. MAR06546 (EC 2.7.1.67), encoded by PI4K2B or PI4KB or PI4K2A or PI4KA. PMID 7556092. Closed in the default model.
- 1-phosphatidyl-1D-myo-inositol-4-phosphate + H2O → PI pool + Pi in the cytosol. MAR06547 (EC 3.1.3.-), encoded by MTMR7 or PHPT1 or MTMR1 or MTMR2 or MTMR8 or TNS2 or NT5DC3 or FIG4 or PLPPR5 or NT5C or SGPP1 or CTDSPL2 or PTPRQ or MTMR6 or DUSP11 or PTPDC1 or PLPP7 or SGPP2 or MTMR14 or INPPL1 or PMPCA or INPP5F or NT5M or PLPP6 or SACM1L or MDP1. PMID 7556092. Closed in the default model.
- ATP + PI pool → 1-phosphatidyl-1D-myo-inositol-5-phosphate + ADP + H+ in the cytosol. MAR06579 (EC 2.7.1.68), encoded by PIP5K1B or PIP5K1A or PIP5KL1 or PIP5K1C. PMID 9211928, 10231032, 11493657, 10358929.
- 1-phosphatidyl-1D-myo-inositol-5-phosphate + ATP → ADP + H+ + phosphatidylinositol-4,5-bisphosphate in the cytosol. MAR06554 (EC 2.7.1.149), encoded by PIP4K2A or PIP4K2C or PIP4K2B. PMID 9356448, 7567999, 11756679, 9295334, 7567999, 11756679, 9356448, 7556092. Closed in the default model.
- H2O + phosphatidylinositol-4,5-bisphosphate → 1-phosphatidyl-1D-myo-inositol-4-phosphate + Pi in the cytosol. MAR06552 (EC 3.1.3.36), encoded by SYNJ2 or OCRL or INPP5E or SYNJ1 or INPP5B. Closed in the default model.
- 1-phosphatidyl-1D-myo-inositol-4-phosphate + ATP → 1-phosphatidyl-1D-myo-inositol-3,4-bisphosphate + ADP + H+ in the cytosol. MAR06548 (EC 2.7.1.154), encoded by (PIK3C2A and PIK3C2B) or PIK3C2G or PIK3R5.
- 1-phosphatidyl-1D-myo-inositol-3,4-bisphosphate + H2O → 1-phosphatidyl-1D-myo-inositol-3-phosphate + Pi in the cytosol. MAR06549 (EC 3.1.3.66), encoded by INPP4A or INPP4B. Closed in the default model.
- 1-phosphatidyl-1D-myo-inositol-3-phosphate + ATP → 1-phosphatidyl-myo-inositol-3,5-bisphosphate + ADP + H+ in the cytosol. MAR06544 (EC 2.7.1.150), encoded by PIKFYVE. PMID 9211928, 10231032, 11493657, 10358929. Closed in the default model.
- 1-phosphatidyl-myo-inositol-3,5-bisphosphate + H2O → 1-phosphatidyl-1D-myo-inositol-3-phosphate + Pi in the cytosol. MAR06545 (EC 3.1.3.-), encoded by MTMR7 or PHPT1 or MTMR1 or MTMR2 or MTMR8 or TNS2 or NT5DC3 or FIG4 or PLPPR5 or NT5C or SGPP1 or CTDSPL2 or PTPRQ or MTMR6 or DUSP11 or PTPDC1 or PLPP7 or SGPP2 or MTMR14 or INPPL1 or PMPCA or INPP5F or ASB12 or NT5M or PLPP6 or SACM1L or MDP1. Closed in the default model.
- 1-phosphatidyl-1D-myo-inositol-3-phosphate + ATP → 1-phosphatidyl-1D-myo-inositol-3,4-bisphosphate + ADP + H+ in the cytosol. MAR08813 (EC 2.7.1.68), encoded by PIP5K1B or PIP5K1A or PIP5KL1 or PIP5K1C. Closed in the default model.
- 1-phosphatidyl-1D-myo-inositol-3,4-bisphosphate + H2O → 1-phosphatidyl-1D-myo-inositol-4-phosphate + Pi in the cytosol. MAR06550 (EC 3.1.3.67), encoded by TPTE2 or PTEN.
- 1-phosphatidyl-1D-myo-inositol-4-phosphate + ATP → ADP + H+ + phosphatidylinositol-4,5-bisphosphate in the cytosol. MAR06551 (EC 2.7.1.68), encoded by PIP5K1B or PIP5K1A or PIP5KL1 or PIP5K1C. Closed in the default model.
- H2O + phosphatidylinositol-4,5-bisphosphate → 1-phosphatidyl-1D-myo-inositol-5-phosphate + Pi in the cytosol. MAR06553 (EC 3.1.3.78), encoded by PIP4P2 or PIP4P1. Closed in the default model.
- 1-phosphatidyl-1D-myo-inositol-5-phosphate + H2O → PI pool + Pi in the cytosol. MAR06583 (EC 3.1.3.67), encoded by TPTE2 or PTEN. PMID 7556092, 9367831.
- 1-phosphatidyl-1D-myo-inositol-5-phosphate + ATP → 1-phosphatidyl-myo-inositol-3,5-bisphosphate + ADP + H+ in the cytosol. MAR06587 (EC 2.7.1.137), encoded by PIK3C3. PMID 9211928, 9043658, 11493657, 10358929. Closed in the default model.
- 1-phosphatidyl-1D-myo-inositol-5-phosphate + ATP → ADP + H+ + phosphatidylinositol-3,5-bisphosphate in the cytosol. MAR08824 (EC 2.7.1.137), encoded by PIK3C3. Closed in the default model.
- H2O + phosphatidylinositol-3,5-bisphosphate → 1-phosphatidyl-1D-myo-inositol-5-phosphate + Pi in the cytosol. MAR06591 (EC 3.1.3.-), encoded by MTMR7 or PHPT1 or MTMR1 or MTMR2 or MTMR8 or TNS2 or NT5DC3 or FIG4 or PLPPR5 or NT5C or SGPP1 or CTDSPL2 or PTPRQ or MTMR6 or DUSP11 or PTPDC1 or PLPP7 or SGPP2 or MTMR14 or INPPL1 or PMPCA or INPP5F or NT5M or PLPP6 or SACM1L or MDP1. PMID 7556092. Closed in the default model.
- ATP + phosphatidylinositol-3,5-bisphosphate → ADP + H+ + phosphatidylinositol-3,4,5-trisphosphate in the cytosol. MAR06595 (EC 2.7.1.68), encoded by PIP5K1B or PIP5K1A or PIP5KL1 or PIP5K1C. PMID 9211928, 10231032, 11493657, 10358929.
- H2O + phosphatidylinositol-3,4,5-trisphosphate → phosphatidylinositol-4,5-bisphosphate + Pi in the cytosol. MAR06556 (EC 3.1.3.67), encoded by TPTE2 or PTEN.
- ATP + phosphatidylinositol-4,5-bisphosphate → ADP + H+ + phosphatidylinositol-3,4,5-trisphosphate in the cytosol. MAR06555 (EC 2.7.1.153), encoded by (PIK3CA and PIK3R1) or PIK3CB or PIK3R2 or PIK3CG or PIK3R3 or HCST or PIK3R5 or PIK3CD or PIK3R6.
- H2O + phosphatidylinositol-3,4,5-trisphosphate → 1-phosphatidyl-1D-myo-inositol-3,4-bisphosphate + Pi in the cytosol. MAR06557 (EC 3.1.3.-), encoded by MTMR7 or PHPT1 or MTMR1 or MTMR2 or MTMR8 or TNS2 or NT5DC3 or FIG4 or PLPPR5 or NT5C or SGPP1 or CTDSPL2 or PTPRQ or MTMR6 or DUSP11 or PTPDC1 or PLPP7 or SGPP2 or MTMR14 or INPPL1 or PMPCA or INPP5F or ASB12 or NT5M or PLPP6 or SACM1L or MDP1. PMID 7556092. Closed in the default model.
- 1-phosphatidyl-1D-myo-inositol-3,4-bisphosphate + ATP → ADP + H+ + phosphatidylinositol-3,4,5-trisphosphate in the cytosol. MAR06592 (EC 2.7.1.68), encoded by PIP5K1B or PIP5K1A or PIP5KL1 or PIP5K1C. PMID 9211928, 10231032, 11493657, 10358929. Closed in the default model.
- H2O + phosphatidylinositol-3,4,5-trisphosphate → phosphatidylinositol-3,5-bisphosphate + Pi in the cytosol. MAR06558 (EC 3.1.3.67), encoded by TPTE2 or PTEN. PMID 7556092.
- H2O + phosphatidylinositol-4,5-bisphosphate → 1,2-diacylglycerol-LD-PI pool + D-myo-inositol-1,4,5-trisphosphate + H+ in the cytosol. MAR06559 (EC 3.1.4.11), encoded by PLCB4 or PLCH1 or PLCD4 or PLCL1 or PLCG1 or PLCB2 or PLCE1 or PLCZ1 or PLCH2 or PLCB3 or PLCL2 or PLCD3 or PLCB1 or PLCD1 or PLCG2 or PLCXD2. Closed in the default model.
- D-myo-inositol-1,4,5-trisphosphate + H2O → 1D-myo-inositol-1,4-bisphosphate + Pi in the cytosol. MAR06560 (EC 3.1.3.56), encoded by INPP5A or INPP5K or INPP5J.
- 1D-myo-inositol-1,4-bisphosphate + H2O → 1D-myo-inositol-4-phosphate + Pi in the cytosol. MAR06561 (EC 3.1.3.57), encoded by INPP1. Closed in the default model.
- 1D-myo-inositol-4-phosphate + H2O → inositol + Pi in the cytosol. MAR06562 (EC 3.1.3.25), encoded by BPNT2 or IMPA1 or IMPA2. Closed in the default model.
- 1D-myo-inositol-1,4-bisphosphate + H2O → inositol-1-phosphate + Pi in the cytosol. MAR08806, no gene assigned.
- ATP + D-myo-inositol-1,4,5-trisphosphate → 1D-myo-inositol-1,3,4,5-tetrakisphosphate + ADP + H+ in the cytosol. MAR06563 (EC 2.7.1.127), encoded by ITPKC or ITPKA or ITPKB.
- 1D-myo-inositol-1,3,4,5-tetrakisphosphate + H2O → D-myo-inositol-1,4,5-trisphosphate + Pi in the cytosol. MAR06564 (EC 3.1.3.62), encoded by MINPP1. Closed in the default model.
- ATP + D-myo-inositol-1,4,5-trisphosphate → 1D-myo-inositol-1,4,5,6-tetrakisphosphate + ADP + H+ in the cytosol. MAR06573 (EC 2.7.1.151), encoded by IPMK.
- 1D-myo-inositol-1,4,5,6-tetrakisphosphate + ATP → 1D-myo-inositol-1,3,4,5,6-pentakisphosphate + ADP + H+ in the cytosol. MAR06574 (EC 2.7.1.151), encoded by IPMK.
- 1D-myo-inositol-1,3,4,5,6-pentakisphosphate + ATP → ADP + H+ + myo-inositol-hexakisphosphate in the cytosol. MAR06576 (EC 2.7.1.158), encoded by IPPK. Closed in the default model.
- ATP + myo-inositol-hexakisphosphate → 5-pp-inspP5 + ADP in the cytosol. MAR07652 (EC 2.7.4.21), encoded by IP6K2 or PPIP5K2 or IP6K3 or PPIP5K1 or IP6K1. Closed in the default model.
- 5-pp-inspP5 + H2O → H+ + myo-inositol-hexakisphosphate + Pi in the cytosol. MAR07655 (EC 3.6.1.52), encoded by NUDT10 or NUDT4 or NUDT11 or NUDT3. Closed in the default model.
- 5-pp-inspP5 + ATP → 1D-myo-inositol-bisdiphosphate-tetrakisphosphate + ADP in the cytosol. MAR07656 (EC 2.7.4.24), encoded by PPIP5K2 or PPIP5K1. Closed in the default model.
- 1D-myo-inositol-bisdiphosphate-tetrakisphosphate + 2 H2O → 1D-myo-inositol-1,3,4,5,6-pentakisphosphate + H+ + Pi + PPi in the cytosol. MAR08835 (EC 2.7.4.21), encoded by IP6K2 or PPIP5K2 or IP6K3 or PPIP5K1 or IP6K1. Closed in the default model.
- 1D-myo-inositol-1,3,4,5,6-pentakisphosphate + H2O → 1D-myo-inositol-1,4,5,6-tetrakisphosphate + Pi in the cytosol. MAR10067, encoded by IPMK.
- 1D-myo-inositol-1,4,5,6-tetrakisphosphate + H2O → D-myo-inositol-1,4,5-trisphosphate + Pi in the cytosol. MAR10068, no gene assigned.
- 1D-myo-inositol-1,3,4,5-tetrakisphosphate + H2O → 1D-myo-inositol-1,3,4-trisphosphate + Pi in the cytosol. MAR06565 (EC 3.1.3.56, 3.1.3.86), encoded by INPP5A or INPP5K or INPP5D or INPP5J.
- 1D-myo-inositol-1,3,4-trisphosphate + ATP → 1D-myo-inositol-1,3,4,5-tetrakisphosphate + ADP + H+ in the cytosol. MAR06566 (EC 2.7.1.159), encoded by ITPK1. Closed in the default model.
- 1D-myo-inositol-1,3,4-trisphosphate + ATP → 1D-myo-inositol-1,3,4,6-tetrakisphosphate + ADP + H+ in the cytosol. MAR06567 (EC 2.7.1.159), encoded by ITPK1.
- 1D-myo-inositol-1,3,4,6-tetrakisphosphate + ATP → 1D-myo-inositol-1,3,4,5,6-pentakisphosphate + ADP + H+ in the cytosol. MAR06568 (EC 2.7.1.140), encoded by IPMK.
- 1D-myo-inositol-1,3,4-trisphosphate + H2O → 1D-myo-inositol-3,4-bisphosphate + Pi in the cytosol. MAR06569 (EC 3.1.3.57), encoded by INPP1. Closed in the default model.
- 1D-myo-inositol-3,4-bisphosphate + H2O → 1D-myo-inositol-3-phosphate + Pi in the cytosol. MAR06570 (EC 3.1.3.66), encoded by INPP4A or INPP4B. Closed in the default model.
- 1D-myo-inositol-1,3,4-trisphosphate + H2O → inositol-1,3-bisphosphate + Pi in the cytosol. MAR08801, no gene assigned.
- H2O + inositol-1,3-bisphosphate → inositol-1-phosphate + Pi in the cytosol. MAR08802, encoded by MTM1.
- 1-phosphatidyl-1D-myo-inositol-4-phosphate + H2O → 1,2-diacylglycerol-LD-PI pool + 1D-myo-inositol-1,4-bisphosphate + H+ in the cytosol. MAR08822 (EC 3.1.4.11), encoded by PLCB4 or PLCH1 or PLCD4 or PLCL1 or PLCG1 or PLCB2 or PLCE1 or PLCZ1 or PLCH2 or PLCB3 or PLCL2 or PLCD3 or PLCB1 or PLCD1 or PLCG2 or PLCXD2. Closed in the default model.
- 1-phosphatidyl-1D-myo-inositol-3-phosphate + ATP → ADP + H+ + phosphatidylinositol-3,5-bisphosphate in the cytosol. MAR08815 (EC 2.7.1.68), encoded by PIP5K1B or PIP5K1A or PIP5KL1 or PIP5K1C. Closed in the default model.
- ATP + PI pool → 1-phosphatidyl-1D-myo-inositol-5-phosphate + ADP + H+ in the Golgi apparatus. MAR06580 (EC 2.7.1.68), encoded by PIP5K1B or PIP5K1A or PIP5KL1 or PIP5K1C. PMID 9211928, 10231032, 11493657, 10358929.
- 1-phosphatidyl-1D-myo-inositol-5-phosphate + H2O → PI pool + Pi in the Golgi apparatus. MAR06584 (EC 3.1.3.67), encoded by TPTE2 or PTEN. PMID 7556092, 9367831.
- ATP + PI pool → 1-phosphatidyl-1D-myo-inositol-5-phosphate + ADP + H+ in the endoplasmic reticulum. MAR06581 (EC 2.7.1.68), encoded by PIP5K1B or PIP5K1A or PIP5KL1 or PIP5K1C. PMID 9211928, 10231032, 11493657, 10358929.
- 1-phosphatidyl-1D-myo-inositol-5-phosphate + H2O → PI pool + Pi in the endoplasmic reticulum. MAR06585 (EC 3.1.3.67), encoded by TPTE2 or PTEN. PMID 7556092, 9367831.
- 1D-myo-inositol-1,3,4,5-tetrakisphosphate + ATP → 1D-myo-inositol-1,3,4,5,6-pentakisphosphate + ADP + H+ in the nucleus. MAR08799 (EC 2.7.1.151), encoded by IPMK.
- 1D-myo-inositol-1,4,5,6-tetrakisphosphate + ATP → 1D-myo-inositol-1,3,4,5,6-pentakisphosphate + ADP + H+ in the nucleus. MAR08803 (EC 2.7.1.151), encoded by IPMK.
- ATP + D-myo-inositol-1,4,5-trisphosphate → 1D-myo-inositol-1,4,5,6-tetrakisphosphate + ADP + H+ in the nucleus. MAR08804 (EC 2.7.1.151), encoded by IPMK.
- ATP + D-myo-inositol-1,4,5-trisphosphate → 1D-myo-inositol-1,3,4,5-tetrakisphosphate + ADP + H+ in the nucleus. MAR08805 (EC 2.7.1.151), encoded by IPMK.
- H2O + phosphatidylinositol-3,4,5-trisphosphate → phosphatidylinositol-4,5-bisphosphate + Pi in the nucleus. MAR08807 (EC 3.1.3.67), encoded by PTEN.
- ATP + phosphatidylinositol-4,5-bisphosphate → ADP + H+ + phosphatidylinositol-3,4,5-trisphosphate in the nucleus. MAR08816, encoded by PIK3CB or PIK3CG or PIK3CA or PIK3CD.
- H2O + phosphatidylinositol-3,4,5-trisphosphate → 1-phosphatidyl-1D-myo-inositol-3,4-bisphosphate + Pi in the nucleus. MAR08808, encoded by INPPL1 or INPP5D. Closed in the default model.
- 1-phosphatidyl-1D-myo-inositol-3,4-bisphosphate + H2O → 1-phosphatidyl-1D-myo-inositol-4-phosphate + Pi in the nucleus. MAR08809, encoded by MTM1.
- 1-phosphatidyl-1D-myo-inositol-4-phosphate + ATP → 1-phosphatidyl-1D-myo-inositol-3,4-bisphosphate + ADP + H+ in the nucleus. MAR08819, encoded by (PIK3C2A and PIK3C2B) or PIK3C2G.
- 1-phosphatidyl-1D-myo-inositol-3,4-bisphosphate + H2O → 1-phosphatidyl-1D-myo-inositol-3-phosphate + Pi in the nucleus. MAR08810, encoded by INPP4A or INPP4B. Closed in the default model.
- 1-phosphatidyl-1D-myo-inositol-3-phosphate + H2O → PI pool + Pi in the nucleus. MAR08812, encoded by MTM1.
- ATP + PI pool → 1-phosphatidyl-1D-myo-inositol-3-phosphate + ADP + H+ in the nucleus. MAR08829, encoded by PIK3C3.
- 1-phosphatidyl-1D-myo-inositol-3-phosphate + ATP → 1-phosphatidyl-1D-myo-inositol-3,4-bisphosphate + ADP + H+ in the nucleus. MAR08814, encoded by PIP5K1B or PIP5K1A or PIP5KL1 or PIP5K1C. Closed in the default model.
- 1-phosphatidyl-1D-myo-inositol-3,4-bisphosphate + ATP → ADP + H+ + phosphatidylinositol-3,4,5-trisphosphate in the nucleus. MAR08811, encoded by PIP5K1B or PIP5K1A or PIP5KL1 or PIP5K1C. Closed in the default model.
- ATP + PI pool → 1-phosphatidyl-1D-myo-inositol-4-phosphate + ADP + H+ in the nucleus. MAR08830, encoded by PI4K2B or PI4KB or PI4K2A or PI4KA. Closed in the default model.
- 1-phosphatidyl-1D-myo-inositol-4-phosphate + H2O → PI pool + Pi in the nucleus. MAR08820, no gene assigned. Closed in the default model.
- ATP + PI pool → 1-phosphatidyl-1D-myo-inositol-5-phosphate + ADP + H+ in the nucleus. MAR08831, encoded by PIP5K1B or PIP5K1A or PIP5KL1 or PIP5K1C.
- 1-phosphatidyl-1D-myo-inositol-5-phosphate + ATP → ADP + H+ + phosphatidylinositol-4,5-bisphosphate in the nucleus. MAR08826, encoded by PIP4K2A or PIP4K2C or PIP4K2B. Closed in the default model.
- H2O + phosphatidylinositol-4,5-bisphosphate → 1-phosphatidyl-1D-myo-inositol-4-phosphate + Pi in the nucleus. MAR08817, encoded by SYNJ2 or OCRL or INPP5E or SYNJ1 or INPP5B. Closed in the default model.
- 1-phosphatidyl-1D-myo-inositol-4-phosphate + ATP → ADP + H+ + phosphatidylinositol-4,5-bisphosphate in the nucleus. MAR08821, encoded by PIP5K1B or PIP5K1A or PIP5KL1 or PIP5K1C. Closed in the default model.
- H2O + phosphatidylinositol-4,5-bisphosphate → D-myo-inositol-1,4,5-trisphosphate + H+ + 1,2-diacylglycerol-LD-PI pool in the nucleus. MAR08818 (EC 3.1.4.11), encoded by PLCB4 or PLCD4 or PLCG1 or PLCB2 or PLCE1 or PLCZ1 or PLCB3 or PLCD3 or PLCB1 or PLCD1 or PLCG2.
- 1-phosphatidyl-1D-myo-inositol-4-phosphate + H2O → 1D-myo-inositol-1,4-bisphosphate + H+ + 1,2-diacylglycerol-LD-PI pool in the nucleus. MAR08823 (EC 3.1.4.11), encoded by PLCB1. Closed in the default model.
- H2O + PI pool → H+ + inositol-1-phosphate + 1,2-diacylglycerol-LD-PI pool in the nucleus. MAR08833 (EC 3.1.4.11), encoded by PLCB1. Closed in the default model.